Steroid hormone biosynthesis in Pseudomonas fulva (strain 12-X)
Subsystem of Path2Models BMID000000141658, a genome-scale metabolic model of Pseudomonas fulva (strain 12-X). It holds 1 reaction and 1 gene.
The model assigns no subsystems; reactions are grouped by the KEGG pathway of their KEGG reaction, so a group may be only a fragment of its pathway. Arrows are two-way because the pipeline did not curate directions.

1. Estradiol-17beta:NADP+ 17-oxidoreductase (MNXR3028_i), EC 1.1.1.51, 1.1.1.62
   H(+) + estrone + NADPH <-> 17beta-estradiol + NADP(+)  (intracellular)
   Genes: MetaCyc_GHQV_839_MONOMER